Drug metabolism - other enzymes in Gardnerella vaginalis
Subsystem of 2702.174 (emmamglass/bacterialvaginosis_interactions), a genome-scale metabolic model of Gardnerella vaginalis. It holds 6 reactions and 5 genes.
The model file names no subsystems; reactions are grouped by the subsystem or pathway that their identifiers have in BiGG, VMH, KEGG or MetaCyc, so a group may be only a fragment of its pathway.
The model names genes by KEGG entries, such as gva:HMPREF0424_1133. These are probably homologs, not this organism's own genes.

- 6-Methylmercaptopurine + PRPP <-> 6-Methylthioinosine-5'-monophosphate + PPi + H+ in the cytosol. 6-Methylthiopurine 5'-Monophosphate Ribonucleotide:Diphosphate Phospho-D-Ribosyltransferase (EC 2.4.2.8), encoded by gva:HMPREF0424_1133.
- Mercaptopurine + PRPP <-> 6-Thioinosine 5'-monophosphate + PPi + H+ in the cytosol. 6-Thioinosine 5'-Monophosphate:Diphosphate Phospho-D-Ribosyltransferase (EC 2.4.2.8), encoded by gva:HMPREF0424_1133.
- NAD + 6-Thioinosine 5'-monophosphate + H2O <-> 6-Thioxanthine 5'-monophosphate + NADH + H+ in the cytosol. 6-thioinosine 5'-monophosphate:NAD+ oxidoreductase (EC 1.1.1.205), encoded by gva:HMPREF0424_1082 or gva:HMPREF0424_0814.
- H2O + ATP + L-Glutamine + 6-Thioxanthine 5'-monophosphate <-> 6-Thioguanosine monophosphate + PPi + AMP + L-Glutamate + 3 H+ in the cytosol. 6-Thioxanthine 5'-Monophosphate:L-Glutamine Amido-Ligase (Amp-Forming) (EC 6.3.5.2), encoded by gva:HMPREF0424_0626.
- Thioguanine + PRPP <-> 6-Thioguanosine monophosphate + PPi + H+ in the cytosol. 6-Thioguanosine Monophosphate:Diphosphate Phospho-D-Ribosyltransferase (EC 2.4.2.8), encoded by gva:HMPREF0424_1133.
- 5-FU + Ribose 1-phosphate -> 5-Fluorouridine + Phosphate in the cytosol. 5-fluorouridine:phosphate alpha-D-ribosyltransferase (EC 2.4.2.3), encoded by atm:ANT_25940.

Genes: gva:HMPREF0424_1082, gva:HMPREF0424_0814, gva:HMPREF0424_1133, atm:ANT_25940, gva:HMPREF0424_0626